Path2Models BMID000000140439: Styrene degradation
Organism: Weeksella virosa (strain ATCC 43766 / DSM 16922 / JCM 21250 / NBRC 16016 / NCTC 11634 / CL345/78)
2 reactions and 5 genes.
The model assigns no subsystems; reactions are grouped by the KEGG pathway of their KEGG reaction, so a group may be only a fragment of its pathway. Arrows are two-way because the pipeline did not curate directions.

- H(+) + 4-maleylacetoacetate ⇌ homogentisate + dioxygen in the intracellular. Homogentisate:oxygen 1,2-oxidoreductase (decyclizing) (EC 1.13.11.5), encoded by Weevi_0210 or MetaCyc_GHXX_211_MONOMER.
- H2O + 4-fumarylacetoacetate(2-) ⇌ H(+) + acetoacetate + fumarate(2-) in the intracellular. 4-fumarylacetoacetate fumarylhydrolase (EC 3.7.1.2), encoded by Weevi_0208 or MetaCyc_GHXX_182_MONOMER or MetaCyc_GHXX_209_MONOMER.